One subsystem of results_no_weight_file (opencobra/cobratoolbox), a genome-scale metabolic model of Escherichia coli str. K-12 substr. MG1655: 126 reactions and 66 genes.

- 2',3'-Cyclic UMP + H2O → 3'-UMP + H+ in the periplasm. 2',3'-cyclic-nucleotide phosphodiesterase (UMP) (periplasm) (EC 3.1.4.16), encoded by cpdB [b4213].
- 3'-UMP + H2O → Phosphate + Uridine in the periplasm. 3'-nucleotidase (UMP) (periplasm) (EC 3.1.3.6), encoded by cpdB [b4213].
- 2',3'-Cyclic CMP + H2O → 3'-cmp + H+ in the periplasm. 2',3'-cyclic-nucleotide phosphodiesterase (CMP) (periplasm) (EC 3.1.4.16), encoded by cpdB [b4213].
- 3'-cmp + H2O → Cytidine + Phosphate in the periplasm. 3'-nucleotidase (CMP) (periplasm) (EC 3.1.3.6), encoded by cpdB [b4213].
- 2',3'-Cyclic AMP + H2O → 3'-AMP + H+ in the periplasm. 2',3'-cyclic-nucleotide phosphodiesterase (AMP) (periplasm) (EC 3.1.4.16), encoded by cpdB [b4213].
- 3'-AMP + H2O → Adenosine + Phosphate in the periplasm. 3'-nucleotidase (AMP) (periplasm) (EC 3.1.3.6), encoded by cpdB [b4213].
- 2',3'-Cyclic GMP + H2O → 3'-GMP + H+ in the periplasm. 2',3'-cyclic-nucleotide phosphodiesterase (GMP) (periplasm) (EC 3.1.4.16), encoded by cpdB [b4213].
- 3'-GMP + H2O → Guanosine + Phosphate in the periplasm. 3'-nucleotidase (GMP) (periplasm) (EC 3.1.3.6), encoded by cpdB [b4213].
- AMP + ATP ⇌ 2 ADP in the cytosol. adenylate kinase (EC 2.7.4.3), encoded by adk [b0474].
- AMP + GTP ⇌ ADP + GDP in the cytosol. adentylate kinase (GTP) (EC 2.7.4.10, 2.7.4.4), encoded by adk [b0474].
- ATP → cAMP + Diphosphate in the cytosol. adenylate cyclase (EC 4.6.1.1), encoded by cyaA [b3806].
- cAMP + H2O → AMP + H+ in the cytosol. 3',5'-cyclic-nucleotide phosphodiesterase (EC 3.1.4.17, 3.1.4.53), encoded by dosP [b1489].
- ADPribose + H2O → AMP + 2 H+ + alpha-D-Ribose 5-phosphate in the cytosol. ADPribose diphosphatase (EC 3.6.1.13), encoded by nudE [b3397].
- AMP + H2O → Adenine + alpha-D-Ribose 5-phosphate in the cytosol. AMP nucleosidase (EC 3.2.2.4), encoded by amn [b1982].
- Adenine + H2O + H+ → Hypoxanthine + Ammonium in the cytosol. adenine deaminase (EC 3.5.4.2), encoded by adeD [b3665].
- H2O + Hypoxanthine + NAD+ → H+ + NADH + Xanthine in the cytosol. hypoxanthine dehydrogenase (EC 1.17.1.4), encoded by xdhC [b2868] and xdhB [b2867] and xdhA [b2866].
- Phosphate + Xanthosine ⇌ alpha-D-Ribose 1-phosphate + Xanthine in the cytosol. purine-nucleoside phosphorylase (Xanthosine) (EC 2.4.2.-, 2.4.2.1), encoded by xapA [b2407].
- Adenosine + Phosphate ⇌ Adenine + alpha-D-Ribose 1-phosphate in the cytosol. purine-nucleoside phosphorylase (Adenosine) (EC 2.4.2.1), encoded by deoD [b4384].
- Adenine + 5-Phospho-alpha-D-ribose 1-diphosphate → AMP + Diphosphate in the cytosol. adenine phosphoribosyltransferase (EC 2.4.2.7, 2.4.2.8), encoded by apt [b0469].
- Deoxyadenosine + Phosphate ⇌ 2-Deoxy-D-ribose 1-phosphate + Adenine in the cytosol. purine-nucleoside phosphorylase (Deoxyadenosine) (EC 2.4.2.1), encoded by deoD [b4384].
- Deoxyuridine + Phosphate ⇌ 2-Deoxy-D-ribose 1-phosphate + Uracil in the cytosol. deoxyuridine phosphorylase (EC 2.4.2.1, 2.4.2.2, 2.4.2.3), encoded by (deoA [b4382]) or (deoD [b4384]).
- Deoxyguanosine + Phosphate ⇌ 2-Deoxy-D-ribose 1-phosphate + Guanine in the cytosol. purine-nucleoside phosphorylase (Deoxyguanosine) (EC 2.4.2.1, 2.4.2.4), encoded by (xapA [b2407]) or (deoD [b4384]).
- Deoxyinosine + Phosphate ⇌ 2-Deoxy-D-ribose 1-phosphate + Hypoxanthine in the cytosol. purine-nucleoside phosphorylase (Deoxyinosine) (EC 2.4.2.1, 2.4.2.4), encoded by (deoD [b4384]) or (xapA [b2407]).
- Phosphate + Thymidine ⇌ 2-Deoxy-D-ribose 1-phosphate + Thymine in the cytosol. thymidine phosphorylase (EC 2.4.2.2, 2.4.2.4), encoded by deoA [b4382].
- Hypoxanthine + 5-Phospho-alpha-D-ribose 1-diphosphate → IMP + Diphosphate in the cytosol. hypoxanthine phosphoribosyltransferase (Hypoxanthine) (EC 2.4.2.8), encoded by (gpt [b0238]) or (hpt [b0125]).
- H2O + IMP → Inosine + Phosphate in the cytosol. 5'-nucleotidase (IMP) (EC 3.1.3.5, 3.1.3.99), encoded by umpG [b2744].
- H2O + Inosine → Hypoxanthine + D-Ribose in the cytosol. Inosine hydrolase (EC 3.2.2.1, 3.2.2.2, 3.2.2.8), encoded by rihC [b0030].
- Inosine + Phosphate ⇌ Hypoxanthine + alpha-D-Ribose 1-phosphate in the cytosol. purine-nucleoside phosphorylase (Inosine) (EC 2.4.2.1, 2.4.2.15), encoded by (xapA [b2407]) or (deoD [b4384]).
- Guanosine + Phosphate ⇌ Guanine + alpha-D-Ribose 1-phosphate in the cytosol. purine-nucleoside phosphorylase (Guanosine) (EC 2.4.2.1, 2.4.2.15), encoded by (xapA [b2407]) or (deoD [b4384]).
- Guanine + H2O + H+ → Ammonium + Xanthine in the cytosol. guanine deaminase (EC 3.5.4.3), encoded by guaD [b2883].
- H2O + NAD+ + Xanthine → H+ + NADH + Urate in the cytosol. xanthine dehydrogenase (EC 1.17.1.4), encoded by xdhC [b2868] and xdhB [b2867] and xdhA [b2866].
- 5-Phospho-alpha-D-ribose 1-diphosphate + Xanthine → Diphosphate + Xanthosine 5'-phosphate in the cytosol. xanthine phosphoribosyltransferase (EC 2.4.2.22, 2.4.2.8), encoded by gpt [b0238].
- H2O + Xanthosine 5'-phosphate → Phosphate + Xanthosine in the cytosol. 5'-nucleotidase (XMP) (EC 3.1.3.5), encoded by umpG [b2744].
- H2O + Xanthosine → D-Ribose + Xanthine in the cytosol. Xanthosine hydrolase (EC 3.2.2.1), encoded by rihC [b0030].
- Guanine + 5-Phospho-alpha-D-ribose 1-diphosphate → GMP + Diphosphate in the cytosol. guanine phosphoribosyltransferase (EC 2.4.2.22, 2.4.2.7, 2.4.2.8), encoded by (gpt [b0238]) or (hpt [b0125]).
- ATP + GMP ⇌ ADP + GDP in the cytosol. guanylate kinase (GMP:ATP) (EC 2.7.4.8), encoded by gmk [b3648].
- GMP + H2O → Guanosine + Phosphate in the cytosol. 5'-nucleotidase (GMP) (EC 3.1.3.5), encoded by umpG [b2744].
- ATP + Guanosine → ADP + GMP + H+ in the cytosol. guanosine kinase (EC 2.7.1.73), encoded by gsk [b0477].
- Phosphate + Uridine ⇌ alpha-D-Ribose 1-phosphate + Uracil in the cytosol. pyrimidine-nucleoside phosphorylase (uracil) (EC 2.4.2.2, 2.4.2.3), encoded by udp [b3831].
- 5-Phospho-alpha-D-ribose 1-diphosphate + Uracil → Diphosphate + UMP in the cytosol. uracil phosphoribosyltransferase (EC 2.4.2.9), encoded by upp [b2498].
- H2O + UMP → Phosphate + Uridine in the cytosol. 5'-nucleotidase (UMP) (EC 3.1.3.5), encoded by (yjjG [b4374]) or (umpG [b2744]).
- GTP + Uridine → GDP + H+ + UMP in the cytosol. uridine kinase (GTP:Uridine) (EC 2.7.1.48), encoded by udk [b2066].
- ATP + UMP ⇌ ADP + UDP in the cytosol. UMP kinase (EC 2.7.4.14, 2.7.4.22, 2.7.4.4), encoded by (cmk [b0910]) or (pyrH [b0171]).
- ATP + Inosine → ADP + H+ + IMP in the cytosol. insosine kinase (EC 2.7.1.73), encoded by gsk [b0477].
- ATP + H2O + H+ → ITP + Ammonium in the cytosol. ATP amine hydrolysis (spontaneous) (EC 3.5.4.17, 3.5.4.18), spontaneous (no gene).
- AMP + ITP ⇌ ADP + IDP in the cytosol. adentylate kinase (ITP), encoded by adk [b0474].
- H2O + ITP → H+ + IDP + Phosphate in the cytosol. nucleoside-triphosphatase (ITP) (EC 3.6.1, 3.6.1.5), encoded by (rsgA [b4161]) or (yjjX [b4394]).
- H2O + ITP → H+ + IMP + Diphosphate in the cytosol. Nucleoside triphosphate pyrophosphorylase (itp) (EC 3.6.1.-, 3.6.1.8, 3.6.1.9), encoded by rdgB [b2954].
- CMP + H2O → Cytosine + alpha-D-Ribose 5-phosphate in the cytosol. CMP nucleosidase (EC 3.2.2.10), no gene assigned.
- Cytosine + H2O + H+ → Ammonium + Uracil in the cytosol. Cytosine deaminase (EC 3.5.4.1), encoded by codA [b0337].
- ATP + CMP ⇌ ADP + CDP in the cytosol. cytidylate kinase (CMP) (EC 2.7.4.14, 2.7.4.25), encoded by cmk [b0910].
- ATP + CDP ⇌ ADP + CTP in the cytosol. nucleoside-diphosphate kinase (ATP:CDP) (EC 2.7.4.6), encoded by (adk [b0474]) or (ndk [b2518]).
- CTP + H2O → CDP + H+ + Phosphate in the cytosol. nucleoside-triphosphatase (CTP) (EC 3.6.1.15, 3.6.1.5), encoded by rsgA [b4161].
- CDP + Reduced thioredoxin → dCDP + H2O + Oxidized thioredoxin in the cytosol. ribonucleoside-diphosphate reductase (CDP) (EC 1.17.4.1), encoded by (trxC [b2582]) and (nrdA [b2234] and nrdB [b2235]) or (trxA [b3781]) and (nrdA [b2234] and nrdB [b2235]).
- ATP + dCMP ⇌ ADP + dCDP in the cytosol. cytidylate kinase (dCMP) (EC 2.7.4.13, 2.7.4.14, 2.7.4.25), encoded by cmk [b0910].
- ATP + dCDP ⇌ ADP + dCTP in the cytosol. nucleoside-diphosphate kinase (ATP:dCDP) (EC 2.7.4.6), encoded by (ndk [b2518]) or (adk [b0474]).
- dCTP + H2O + H+ → dUTP + Ammonium in the cytosol. dCTP deaminase (EC 3.5.4.13), encoded by dcd [b2065].
- dUTP + H2O → dUMP + H+ + Diphosphate in the cytosol. dUTP diphosphatase (EC 3.6.1.-, 3.6.1.23, 3.6.1.9), encoded by (nudI [b2251]) or (dut [b3640]).
- dUMP + H2O → Deoxyuridine + Phosphate in the cytosol. 5'-nucleotidase (dUMP) (EC 3.1.3.5, 3.1.3.89), encoded by (yjjG [b4374]) or (umpG [b2744]) or (yfbR [b2291]).
- ATP + Deoxyuridine → ADP + dUMP + H+ in the cytosol. deoxyuridine kinase (ATP:Deoxyuridine) (EC 2.7.1.145, 2.7.1.21), encoded by tdk [b1238].
- dUMP + 5,10-Methylenetetrahydrofolate → 7,8-Dihydrofolate + dTMP in the cytosol. thymidylate synthase (EC 2.1.1.45), encoded by thyA [b2827].
- ATP + dTMP ⇌ ADP + dTDP in the cytosol. dTMP kinase (EC 2.7.4.12, 2.7.4.13, 2.7.4.9), encoded by tmk [b1098].
- ATP + dTDP ⇌ ADP + dTTP in the cytosol. nucleoside-diphosphate kinase (ATP:dTDP) (EC 2.7.4.6), encoded by (ndk [b2518]) or (adk [b0474]).
- dTTP + H2O → dTMP + H+ + Diphosphate in the cytosol. Nucleoside triphosphate pyrophosphorylase (dttp) (EC 3.6.1.19, 3.6.1.9), encoded by (nudI [b2251]) or (mazG [b2781]).
- dTMP + H2O → Phosphate + Thymidine in the cytosol. 5'-nucleotidase (dTMP) (EC 3.1.3.35, 3.1.3.5, 3.1.3.89), encoded by (yjjG [b4374]) or (umpG [b2744]) or (yfbR [b2291]).
- ATP + Thymidine → ADP + dTMP + H+ in the cytosol. thymidine kinase (ATP:thymidine) (EC 2.7.1.145, 2.7.1.21), encoded by tdk [b1238].
- ATP + dUMP ⇌ ADP + dUDP in the cytosol. uridylate kinase (dUMP) (EC 2.7.4.13, 2.7.4.4, 2.7.4.9), encoded by pyrH [b0171].
- ATP + dUDP ⇌ ADP + dUTP in the cytosol. nucleoside-diphosphate kinase (ATP:dUDP) (EC 2.7.4.6), encoded by (ndk [b2518]) or (adk [b0474]).
- dCTP + H2O → dCMP + H+ + Diphosphate in the cytosol. Nucleoside triphosphate pyrophosphorylase (dctp) (EC 3.6.1.12, 3.6.1.65, 3.6.1.9), encoded by (mazG [b2781]) or (nudG [b1759]) or (nudI [b2251]).
- dCMP + H2O → Deoxycytidine + Phosphate in the cytosol. 5'-nucleotidase (dCMP) (EC 3.1.3.5, 3.1.3.89), encoded by (umpG [b2744]) or (yfbR [b2291]).
- Deoxycytidine + H2O + H+ → Deoxyuridine + Ammonium in the cytosol. deoxycytidine deaminase (EC 3.5.4.5), encoded by cdd [b2143].
- CDP + glutaredoxin (reduced) → dCDP + glutaredoxin (oxidized) + H2O in the cytosol. ribonucleoside-diphosphate reductase (CDP) (glutaredoxin), encoded by (grxC [b3610]) and (nrdE [b2675] and nrdF [b2676]) or (grxD [b1654]) and (nrdE [b2675] and nrdF [b2676]) or (nrdE [b2675] and nrdF [b2676]) and (grxA [b0849]) or (grxB [b1064]) and (nrdE [b2675] and nrdF [b2676]).
- CTP + H2O → CMP + H+ + Diphosphate in the cytosol. Nucleoside triphosphate pyrophosphorylase (ctp) (EC 3.6.1.65, 3.6.1.8, 3.6.1.9), encoded by (mazG [b2781]) or (nudG [b1759]).
- CTP + flavodoxin (reduced) - obsolete → dCTP + flavodoxin (oxidized) - obsolete + H2O in the cytosol. ribonucleoside-triphosphate reductase (CTP) (flavodoxin), encoded by (fpr [b3924]) and (nrdG [b4237]) and (nrdD [b4238]) and (fldB [b2895]) or (fldB [b2895]) and (nrdD [b4238]) or (fldA [b0684]) and (nrdD [b4238]) or (fpr [b3924]) and (fldA [b0684]) and (nrdG [b4237]) and (nrdD [b4238]).
- GTP + H2O + H+ → Ammonium + XTP in the cytosol. GTP amine hydrolysis (spontaneous), spontaneous (no gene).
- H2O + XTP → H+ + Diphosphate + Xanthosine 5'-phosphate in the cytosol. Nucleoside triphosphate pyrophosphorylase (xtp) (EC 3.6.1.-, 3.6.1.66), encoded by rdgB [b2954].
- ATP + GDP ⇌ ADP + GTP in the cytosol. nucleoside-diphosphate kinase (ATP:GDP) (EC 2.7.4.6), encoded by (ndk [b2518]) or (adk [b0474]).
- ATP + UDP ⇌ ADP + UTP in the cytosol. nucleoside-diphosphate kinase (ATP:UDP) (EC 2.7.4.6), encoded by (ndk [b2518]) or (adk [b0474]).
- H2O + UTP → H+ + Diphosphate + UMP in the cytosol. Nucleoside triphosphate pyrophosphorylase (utp) (EC 3.6.1.8, 3.6.1.9), encoded by mazG [b2781].
- flavodoxin (reduced) - obsolete + UTP → dUTP + flavodoxin (oxidized) - obsolete + H2O in the cytosol. ribonucleoside-triphosphate reductase (UTP) (flavodoxin), encoded by (fpr [b3924]) and (nrdG [b4237]) and (nrdD [b4238]) and (fldB [b2895]) or (fpr [b3924]) and (fldA [b0684]) and (nrdG [b4237]) and (nrdD [b4238]) or (fldA [b0684]) and (nrdD [b4238]) or (nrdD [b4238]) and (fldB [b2895]).
- ATP + H+ + Nicotinate D-ribonucleotide ⇌ Deamino-NAD+ + Diphosphate in the cytosol. nicotinate-nucleotide adenylyltransferase (EC 2.7.7.1, 2.7.7.18), encoded by nadD [b0639].
- H2O + Xanthosine 5'-phosphate → Phosphate + Xanthosine in the periplasm. 5'-nucleotidase (XMP) (EC 3.1.3.5), encoded by (ushA [b0480]) or (aphA [b4055]).
- H2O + IMP → Inosine + Phosphate in the periplasm. 5'-nucleotidase (IMP) (EC 3.1.3.5, 3.1.3.99), encoded by (aphA [b4055]) or (ushA [b0480]).
- dIMP + H2O → Deoxyinosine + Phosphate in the periplasm. 5'-nucleotidase (dIMP) (periplasm), encoded by (ushA [b0480]) or (aphA [b4055]).
- dUMP + H2O → Deoxyuridine + Phosphate in the periplasm. 5'-nucleotidase (dUMP) (EC 3.1.3.5, 3.1.3.89), encoded by (aphA [b4055]) or (ushA [b0480]).
- H2O + UMP → Phosphate + Uridine in the periplasm. 5'-nucleotidase (UMP) (EC 3.1.3.5), encoded by (aphA [b4055]) or (ushA [b0480]).
- dCMP + H2O → Deoxycytidine + Phosphate in the periplasm. 5'-nucleotidase (dCMP) (EC 3.1.3.5, 3.1.3.89), encoded by (aphA [b4055]) or (ushA [b0480]).
- CMP + H2O → Cytidine + Phosphate in the cytosol. 5'-nucleotidase (CMP) (EC 3.1.3.5, 3.1.3.91), encoded by umpG [b2744].
- Cytidine + H2O + H+ → Ammonium + Uridine in the cytosol. cytidine deaminase (EC 3.5.4.5), encoded by cdd [b2143].
- Cytidine + GTP → CMP + GDP + H+ in the cytosol. cytidine kinase (GTP) (EC 2.7.1.213, 2.7.1.48), encoded by udk [b2066].
- CMP + H2O → Cytidine + Phosphate in the periplasm. 5'-nucleotidase (CMP) (EC 3.1.3.5, 3.1.3.91), encoded by (aphA [b4055]) or (ushA [b0480]).
- dTMP + H2O → Phosphate + Thymidine in the periplasm. 5'-nucleotidase (dTMP) (EC 3.1.3.35, 3.1.3.5, 3.1.3.89), encoded by (aphA [b4055]) or (ushA [b0480]).
- dAMP + H2O → Deoxyadenosine + Phosphate in the periplasm. 5'-nucleotidase (dAMP) (EC 3.1.3.5, 3.1.3.89), encoded by (aphA [b4055]) or (ushA [b0480]).
- AMP + H2O → Adenosine + Phosphate in the cytosol. 5'-nucleotidase (AMP) (EC 3.1.3.5), encoded by umpG [b2744].
- Adenosine + H2O + H+ → Inosine + Ammonium in the cytosol. Adenosine deaminase (EC 3.5.4.4), encoded by add [b1623].
- Adenosine + ATP → ADP + AMP + H+ in the cytosol. adenosine kinase (EC 2.7.1.20, 2.7.1.74), encoded by adk [b0474].
- AMP + H2O → Adenosine + Phosphate in the periplasm. 5'-nucleotidase (AMP) (EC 3.1.3.5), encoded by (aphA [b4055]) or (ushA [b0480]).
- dGMP + H2O → Deoxyguanosine + Phosphate in the periplasm. 5'-nucleotidase (dGMP) (EC 3.1.3.5, 3.1.3.89), encoded by (aphA [b4055]) or (ushA [b0480]).
- GMP + H2O → Guanosine + Phosphate in the periplasm. 5'-nucleotidase (GMP) (EC 3.1.3.5), encoded by (aphA [b4055]) or (ushA [b0480]).
- ATP + H2O → ADP + H+ + Phosphate in the cytosol. nucleoside-triphosphatase (ATP) (EC 3.6.1.15, 3.6.1.3, 3.6.1.5), encoded by (hscC [b0650]) or (rsgA [b4161]).
- GTP + H2O → GDP + H+ + Phosphate in the cytosol. nucleoside-triphosphatase (GTP) (EC 3.6.1.15, 3.6.1.5, 3.6.5.1), encoded by rsgA [b4161].
- GTP + H2O → GDP + H+ + Phosphate in the periplasm. nucleoside-triphosphatase (GTP) (periplasm) (EC 3.6.1.15, 3.6.1.5, 3.6.5.1), encoded by appA [b0980].
- GTP + H2O → GMP + H+ + Diphosphate in the cytosol. Nucleoside triphosphate pyrophosphorylase (gtp) (EC 3.6.1.-, 3.6.1.8, 3.6.1.9), encoded by (mutT [b0099]) or (mazG [b2781]).
- ATP + H2O → AMP + H+ + Diphosphate in the cytosol. Nucleoside triphosphate pyrophosphorylase (atp) (EC 3.6.1.8, 3.6.1.9), encoded by mazG [b2781].
- GTP + H2O → Guanosine + Inorganic triphosphate in the cytosol. Nucleoside triphosphate tripolyhydrolase, encoded by dgt [b0160].
- ADP + Reduced thioredoxin → dADP + H2O + Oxidized thioredoxin in the cytosol. ribonucleoside-diphosphate reductase (ADP) (EC 1.17.4.1), encoded by (trxA [b3781]) and (nrdA [b2234] and nrdB [b2235]) or (trxC [b2582]) and (nrdA [b2234] and nrdB [b2235]).
- ATP + dAMP ⇌ ADP + dADP in the cytosol. deoxyadenylate kinase (EC 2.7.4.11, 2.7.4.13, 2.7.4.3), encoded by adk [b0474].
- ATP + dADP ⇌ ADP + dATP in the cytosol. nucleoside-diphosphate kinase (ATP:dADP) (EC 2.7.4.6), encoded by (ndk [b2518]) or (adk [b0474]).
- dATP + H2O + H+ → dITP + Ammonium in the cytosol. dATP amine hydrolysis (spontaneous), spontaneous (no gene).
- dITP + H2O → dIMP + H+ + Diphosphate in the cytosol. Nucleoside triphosphate pyrophosphorylase (ditp) (EC 3.6.1.-, 3.6.1.66), encoded by rdgB [b2954].
- dIMP + H2O → Deoxyinosine + Phosphate in the cytosol. 5'-nucleotidase (dIMP), encoded by (yfbR [b2291]) or (umpG [b2744]).
- dATP + H2O → dAMP + H+ + Diphosphate in the cytosol. Nucleoside triphosphate pyrophosphorylase (datp) (EC 3.6.1.19, 3.6.1.9), encoded by (mazG [b2781]) or (nudB [b1865]).
- dAMP + H2O → Deoxyadenosine + Phosphate in the cytosol. 5'-nucleotidase (dAMP) (EC 3.1.3.5, 3.1.3.89), encoded by (yfbR [b2291]) or (umpG [b2744]).
- Deoxyadenosine + H2O + H+ → Deoxyinosine + Ammonium in the cytosol. Deoxyadenosine deaminase (EC 3.5.4.4), encoded by add [b1623].
- ADP + glutaredoxin (reduced) → dADP + glutaredoxin (oxidized) + H2O in the cytosol. ribonucleoside-diphosphate reductase (ADP) (glutaredoxin), encoded by (grxC [b3610]) and (nrdE [b2675] and nrdF [b2676]) or (grxD [b1654]) and (nrdE [b2675] and nrdF [b2676]) or (grxB [b1064]) and (nrdE [b2675] and nrdF [b2676]) or (nrdE [b2675] and nrdF [b2676]) and (grxA [b0849]).
- GDP + Reduced thioredoxin → dGDP + H2O + Oxidized thioredoxin in the cytosol. ribonucleoside-diphosphate reductase (GDP) (EC 1.17.4.1), encoded by (trxC [b2582]) and (nrdA [b2234] and nrdB [b2235]) or (trxA [b3781]) and (nrdA [b2234] and nrdB [b2235]).
- ATP + dGMP ⇌ ADP + dGDP in the cytosol. deoxyguanylate kinase (dGMP:ATP) (EC 2.7.4.12, 2.7.4.13, 2.7.4.8), encoded by gmk [b3648].
- ATP + dGDP ⇌ ADP + dGTP in the cytosol. nucleoside-diphosphate kinase (ATP:dGDP) (EC 2.7.4.6), encoded by (ndk [b2518]) or (adk [b0474]).
- dGTP + H2O → dGMP + H+ + Diphosphate in the cytosol. Nucleoside triphosphate pyrophosphorylase (dgtp) (EC 3.6.1.-, 3.6.1.19, 3.6.1.9), encoded by (mutT [b0099]) or (mazG [b2781]).
- dGMP + H2O → Deoxyguanosine + Phosphate in the cytosol. 5'-nucleotidase (dGMP) (EC 3.1.3.5, 3.1.3.89), encoded by (yfbR [b2291]) or (umpG [b2744]).
- dGTP + H2O → Deoxyguanosine + Inorganic triphosphate in the cytosol. Nucleoside triphosphate tripolyhydrolase (EC 3.1.5.1), encoded by dgt [b0160].
- GDP + glutaredoxin (reduced) → dGDP + glutaredoxin (oxidized) + H2O in the cytosol. ribonucleoside-diphosphate reductase (GDP) (glutaredoxin), encoded by (nrdE [b2675] and nrdF [b2676]) and (grxA [b0849]) or (grxC [b3610]) and (nrdE [b2675] and nrdF [b2676]) or (grxD [b1654]) and (nrdE [b2675] and nrdF [b2676]) or (grxB [b1064]) and (nrdE [b2675] and nrdF [b2676]).
- Reduced thioredoxin + UDP → dUDP + H2O + Oxidized thioredoxin in the cytosol. ribonucleoside-diphosphate reductase (UDP) (EC 1.17.4.1), encoded by (trxC [b2582]) and (nrdA [b2234] and nrdB [b2235]) or (trxA [b3781]) and (nrdA [b2234] and nrdB [b2235]).
- glutaredoxin (reduced) + UDP → dUDP + glutaredoxin (oxidized) + H2O in the cytosol. ribonucleoside-diphosphate reductase (UDP) (glutaredoxin), encoded by (nrdE [b2675] and nrdF [b2676]) and (grxA [b0849]) or (grxB [b1064]) and (nrdE [b2675] and nrdF [b2676]) or (grxD [b1654]) and (nrdE [b2675] and nrdF [b2676]) or (grxC [b3610]) and (nrdE [b2675] and nrdF [b2676]).
- ATP + flavodoxin (reduced) - obsolete → dATP + flavodoxin (oxidized) - obsolete + H2O in the cytosol. ribonucleoside-triphosphate reductase (ATP) (flavodoxin), encoded by (fpr [b3924]) and (fldA [b0684]) and (nrdG [b4237]) and (nrdD [b4238]) or (fpr [b3924]) and (nrdG [b4237]) and (nrdD [b4238]) and (fldB [b2895]) or (fldA [b0684]) and (nrdD [b4238]) or (nrdD [b4238]) and (fldB [b2895]).
- flavodoxin (reduced) - obsolete + GTP → dGTP + flavodoxin (oxidized) - obsolete + H2O in the cytosol. ribonucleoside-triphosphate reductase (GTP) (flavodoxin), encoded by (fpr [b3924]) and (fldA [b0684]) and (nrdG [b4237]) and (nrdD [b4238]) or (fldA [b0684]) and (nrdD [b4238]) or (fpr [b3924]) and (nrdG [b4237]) and (nrdD [b4238]) and (fldB [b2895]) or (nrdD [b4238]) and (fldB [b2895]).

Subsystem: Nucleotide Salvage Pathway